One subsystem of Unconfirmed_Organism:___SEED_model (rprops/Ramlibacter--CW), a genome-scale metabolic model of an organism or community that the file does not name: 5 reactions and 4 genes.
The model file names no subsystems; reactions are grouped by the subsystem or pathway that their identifiers have in BiGG, VMH, KEGG or MetaCyc, so a group may be only a fragment of its pathway.

1. rxn03012, EC 3.5.99.-
   L-2-Amino-6-oxopimelate => H2O + H+ + tetrahydrodipicolinate  (cytosol_0)
   Genes: unknown gene

2. Succinyl CoA 2 3 4 5 tetrahydropyridine 2 6 dicarboxylate N succinyltransferase, EC 2.3.1.117
   CoA + N-Succinyl-L-2-amino-6-oxopimelate => H2O + Succinyl-CoA + tetrahydrodipicolinate  (cytosol_0)
   Genes: Ga0182879_107422 or Ga0182879_107422

3. N-Succinyl-LL-2,6-diaminoheptanedioate amidohydrolase, EC 3.5.1.18
   H2O + N-Succinyl-L-2,6-diaminopimelate <=> Succinate + LL-2,6-Diaminopimelate  (cytosol_0)
   Genes: Ga0182879_107424

4. LL-2,6-Diaminoheptanedioate 2-epimerase, EC 5.1.1.7
   LL-2,6-Diaminopimelate <=> meso-2,6-Diaminopimelate  (cytosol_0)
   Genes: Ga0182879_11001

5. UDP N acetylmuramoyl L alanyl D glutamate L meso 2 6 diaminoheptanedioate gamma ligase ADP forming, EC 6.3.2.13
   ATP + meso-2,6-Diaminopimelate + UDP-N-acetylmuramoyl-L-alanyl-D-glutamate => ADP + Phosphate + H+ + UDP-N-acetylmuramoyl-L-alanyl-D-gamma-glutamyl-meso-2-6-diaminopimelate  (cytosol_0)
   Genes: Ga0182879_110014

Subsystem: Lysine biosynthesis